A KEGG organism pathway
Organism: Campylobacter coli 15-537360 (Prokaryotes > Bacteria > Campylobacterota > Campylobacter)
Genes are placed on KEGG's reference pathway by orthology. The organism may not use every step.

Genes
- fliE (N149_0515): flagellar hook-basal body complex protein FliE [K02408]
- fliF (N149_0314): flagellar basal body M-ring protein FliF [K02409]
- fliG (N149_0315): flagellar motor switch protein FliG [K02410]
- fliH (N149_0316): flagellar assembly protein FliH [K02411]
- fliI (N149_1512): flagellar protein export ATPase FliI [K02412; EC 7.4.2.8]
- N149_0045: flagellar hook-length control protein FliK [K02414]
- fliL (N149_1369): flagellar basal body-associated protein FliL [K02415]
- fliM (N149_0058): flagellar motor switch protein FliM [K02416]
- fliY (N149_0057): flagellar motor switch protein FliY [K02417]
- fliN (N149_0349): flagellar motor switch protein FliN [K02417]
- fliP (N149_0760): flagellar type III secretion system pore protein FliP [K02419]
- fliQ (N149_1629): flagellar biosynthesis protein FliQ [K02420]
- fliR (N149_1119): flagellar type III secretion system protein FliR [K02421]
- flhA (N149_0849): flagellar biosynthesis protein FlhA [K02400]
- flhB (N149_0333): flagellar biosynthesis protein FlhB [K02401]
- flgA (N149_0710): flagellar basal body P-ring formation protein FlgA [K02386]
- flgB (N149_0517): flagellar basal body rod protein FlgB [K02387]
- flgC (N149_0516): flagellar basal body rod protein FlgC [K02388]
- N149_0046: flagellar basal body rod modification protein [K02389]
- N149_0047: flagellar hook-basal body complex protein [K02390]
- flgE (N149_1688): flagellar hook protein FlgE [K02390]
- N149_0651: flagellar hook-basal body complex protein [K02391]
- flgG (N149_0652): flagellar basal-body rod protein FlgG [K02392]
- flgH (N149_0642): flagellar basal body L-ring protein FlgH [K02393]
- flgI (N149_1411): flagellar basal body P-ring protein FlgI [K02394]
- N149_1412: hypothetical protein [K02395]
- flgK (N149_1415): flagellar hook-associated protein FlgK [K02396]
- flgL (N149_0845): flagellar hook-associated protein FlgL [K02397]
- N149_0961: lipoprotein required for motility [K09860]
- N149_0960: hypothetical protein [K24346]
- N149_0674: flagellin [K02406]
- N149_1300: flagellin
- N149_1301: flagellin
- fliD (N149_0537): flagellar filament capping protein FliD [K02407]
- fliS (N149_0538): flagellar export chaperone FliS [K02422]
- motA (N149_0335): flagellar motor stator protein MotA [K02556]
- motB (N149_0334): flagellar motor protein MotB [K02557]
- rpoD (N149_0934): RNA polymerase sigma factor RpoD [K03086]
- N149_0634: RNA polymerase factor sigma-54 [K03092]
- N149_0059: FliA/WhiG family RNA polymerase sigma factor [K02405]

This pathway is Flagellar assembly - Campylobacter coli 15-537360.
KEGG pathway ccq02040
Class: Cellular Processes > Cell motility
